One carbon pool by folate in Senegalimassilia anaerobia (metagenomic species pangenome msp_1009)
Subsystem of Gut microbiome atlas model msp_1009, a genome-scale metabolic model of Senegalimassilia anaerobia (metagenomic species pangenome msp_1009). It holds 11 reactions.
The model file names no subsystems; reactions are grouped by the subsystem or pathway that their identifiers have in BiGG, VMH, KEGG or MetaCyc, so a group may be only a fragment of its pathway.

1. 5,10-methylenetetrahydrofolate:NADP+ oxidoreductase, EC 1.5.1.5
   NADP + 5-10-Methylenetetrahydrofolate <-> NADPH + 5-10-Methenyltetrahydrofolate  (cytosol)

2. 5,10-Methenyltetrahydrofolate 5-hydrolase(decyclizing), EC 3.5.4.9, 6.3.4.3
   H2O + 5-10-Methenyltetrahydrofolate <-> H+ + 10-Formyltetrahydrofolate  (cytosol)

3. 10-Formyltetrahydrofolate:L-methionyl-tRNA N-formyltransferase, EC 2.1.2.9
   10-Formyltetrahydrofolate + L-Methionyl-tRNA -> H+ + Tetrahydrofolate + N-Formylmethionyl-tRNA  (cytosol)

4. Formate:tetrahydrofolate ligase (ADP-forming), EC 3.5.4.9, 6.3.4.3
   ATP + Formate + Tetrahydrofolate -> ADP + Phosphate + 10-Formyltetrahydrofolate  (cytosol)

5. 5,6,7,8-Tetrahydrofolate:NAD+ oxidoreductase, EC 1.5.1.3
   2 NAD + Tetrahydrofolate <-> 2 NADH + 2 H+ + Folate  (cytosol)

6. rxn03005, EC 2.1.2.2
   H2O + 5-10-Methenyltetrahydrofolate + GAR -> 2 H+ + Tetrahydrofolate + N-Formyl-GAR  (cytosol)

7. 5-methyltetrahydrofolate:NADP+ oxidoreductase, EC 1.5.1.20, 1.7.99.5
   NADPH + H+ + 5-10-Methylenetetrahydrofolate -> NADP + 5-Methyltetrahydrofolate  (cytosol)

8. 5-Formyltetrahydrofolate cyclo-ligase (ADP-forming), EC 6.3.3.2
   ATP + 5-Formyltetrahydrofolate -> ADP + Phosphate + 5-10-Methenyltetrahydrofolate  (cytosol)

9. 5-Formiminotetrahydrofolate ammonia-lyase (cyclizing), EC 4.3.1.4
   2 H+ + 5-Formiminotetrahydrofolate -> NH3 + 5-10-Methenyltetrahydrofolate  (cytosol)

10. 5-Formyltetrahydrofolate:L-glutamate N-formiminotransferase, EC 2.1.2.5
   L-Glutamate + 5-Formyltetrahydrofolate -> H+ + Tetrahydrofolate + N-Formyl-L-glutamate  (cytosol)

11. 5-methyltetrahydrofolate:NAD+ oxidoreductase, EC 1.5.1.20
   NADH + H+ + 5-10-Methylenetetrahydrofolate -> NAD + 5-Methyltetrahydrofolate  (cytosol)